# De Novo Triacylglycerol Biosynthesis TG(20:3(5Z,8Z,11Z)/16:0/24:1(15Z)) (SMP0136463)

Organism: Mus musculus
Category: Metabolite Pathway / Metabolic

## Description
A triglyceride (TG, triacylglycerol, TAG, or triacylglyceride) is an ester derived from glycerol and three fatty acids. Triglycerides are the main constituents of body fat in humans and other animals, as well as vegetable fat. They are also present in the blood to enable the bidirectional transference of adipose fat and blood glucose from the liver, and are a major component of human skin oils. (Wikipedia) De novo biosynthesis of triglycerides is also known as the phosphatidic acid pathway, and it is mainly associated with the liver and adipose tissue. All membrane-localized enzymes are coloured dark green in the image. First, dihydroxyacetone phosphate (or glycerone phosphate) from glycolysis is used by the cytosolic enzyme glycerol-3-phosphate dehydrogenase [NAD(+)] to synthesize sn-glycerol 3-phosphate. Second, the mitochondrial outer membrane enzyme glycerol-3-phosphate acyltransferase esterifies an acyl-group to the sn-1 position of sn-glycerol 3-phosphate to form 1-acyl-sn-glycerol 3-phosphate (lysophosphatidic acid or LPA). The next three steps are localized to the endoplasmic reticulum membrane. The enzyme 1-acyl-sn-glycerol-3-phosphate acyltransferase converts LPA into phosphatidic acid (1,2-diacyl-sn-glycerol 3-phosphate) by esterifying an acyl-group to the sn-2 position of the glycerol backbone. Next, magnesium-dependent phosphatidate phosphatase catalyzes the conversion of phosphatidic acid into diacylglycerol. Last, the enzyme diacylglycerol O-acyltransferase synthesizes triacylglycerol from diacylglycerol and a fatty acyl-CoA.

## Proteins
Glycerol-3-phosphate dehydrogenase [NAD(+)], cytoplasmic (Gpd1, P13707); Glycerol-3-phosphate dehydrogenase [NAD(+)], cytoplasmic (Gpd1, Q5DTS5); Glycerol-3-phosphate acyltransferase; 1-acyl-sn-glycerol-3-phosphate acyltransferase

## Genes in the diagram
Gpam, Agpat1, Lpin1, Dgat1

## Metabolites
Coenzyme A; DG(20:3(5Z,8Z,11Z)/16:0/0:0); Dihydroxyacetone phosphate; Glycerol 3-phosphate; Hydrogen Ion; LysoPA(20:3(5Z,8Z,11Z)/0:0); Meadoyl-CoA; NAD; NADH; Nervonoyl-CoA; PA(20:3(5Z,8Z,11Z)/16:0); Phosphate; TG(20:3(5Z,8Z,11Z)/16:0/24:1(15Z)); Water

## Reactions among these elements
1. PA(20:3(5Z,8Z,11Z)/16:0) + Water => DG(20:3(5Z,8Z,11Z)/16:0/0:0) + Phosphate; catalysed by Phosphatidate phosphatase
2. DG(20:3(5Z,8Z,11Z)/16:0/0:0) + Nervonoyl-CoA => TG(20:3(5Z,8Z,11Z)/16:0/24:1(15Z)) + Coenzyme A; catalysed by Diacylglycerol O-acyltransferase
3. Dihydroxyacetone phosphate + NADH => Glycerol 3-phosphate + NAD; catalysed by Glycerol-3-phosphate dehydrogenase [NAD(+)], cytoplasmic (Gpd1)
4. Meadoyl-CoA + Glycerol 3-phosphate => Coenzyme A + LysoPA(20:3(5Z,8Z,11Z)/0:0); catalysed by Glycerol-3-phosphate acyltransferase (Gpam)

## References
PMID 3027100, PMID 3755721, PMID 3015943, PMID 1721057, PMID 16682971, PMID 16141072, PMID 9299423, PMID 14656967, PMID 15367102, PMID 11792863, PMID 11138012, PMID 9789033